Pyrimidine catabolism in Actinobacillus pleuropneumoniae serovar 6 str Femo
Subsystem of AGORA2 Actinobacillus pleuropneumoniae serovar 6 str Femo, a genome-scale metabolic model of Actinobacillus pleuropneumoniae serovar 6 str Femo, version 2.01. It holds 13 reactions and 12 genes.

1. ATP:2-deoxy-5-hydroxymethylcytidine-5-diphosphate phosphotransferase
   2-Deoxy-5-hydroxymethylcytidine-5-diphosphate + ATP <-> 2-Deoxy-5-hydroxymethylcytidine-5-triphosphate + ADP  (cytosol)
   Genes: ndk

2. Cytosine Deaminase, EC 3.5.4.1
   cytosine + H2O + H+ -> Ammonium + uracil  (cytosol)
   Genes: APP6_RS07505

3. Pyrimidine-Nucleoside Phosphorylase (Uracil), EC 2.4.2.2, 2.4.2.3
   phosphate + Uridine <-> alpha-D-Ribose 1-phosphate + uracil  (cytosol)
   Genes: udp or APP6_RS08645

4. dCTP aminohydrolase (dUMP-forming)
   dCTP + 2 H2O -> dUMP + Ammonium + Diphosphate  (cytosol)
   Genes: cdd or APP6_RS05690

5. 5-Nucleotidase (dUMP), EC 3.1.3.5, 3.1.3.89
   dUMP + H2O -> Deoxyuridine + phosphate  (cytosol)
   Genes: (APP6_RS10190 or APP6_RS02720) or APP6_RS04345

6. DUTP Diphosphatase, EC 3.6.1.-, 3.6.1.23, 3.6.1.9
   dUTP + H2O -> dUMP + H+ + Diphosphate  (cytosol)
   Genes: APP6_RS04540 or WP_005606071.1

7. 5-Methylcytosine aminohydrolase, EC 3.5.4.1
   5-Methylcytosine + H2O + H+ -> Ammonium + Thymine  (cytosol)
   Genes: APP6_RS07505

8. 5-Nucleotidase (UMP), EC 3.1.3.5
   H2O + UMP -> phosphate + Uridine  (cytosol)
   Genes: APP6_RS02720 or APP6_RS10190

9. 5-Nucleotidase (dCMP), EC 3.1.3.5, 3.1.3.89
   dCMP + H2O -> Deoxycytidine + phosphate  (cytosol)
   Genes: APP6_RS10190 or APP6_RS02720

10. Deoxycytidine Deaminase, EC 3.5.4.5
   Deoxycytidine + H2O + H+ -> Deoxyuridine + Ammonium  (cytosol)
   Genes: (APP6_RS05690 or cdd) or APP6_RS09250

11. 5-Nucleotidase (CMP), EC 3.1.3.5, 3.1.3.91
   CMP + H2O -> Cytidine + phosphate  (cytosol)
   Genes: APP6_RS10190 or APP6_RS02720

12. Cytidine Deaminase, EC 3.5.4.5
   Cytidine + H2O + H+ -> Ammonium + Uridine  (cytosol)
   Genes: (cdd or APP6_RS05690) or APP6_RS09250

13. 5-Nucleotidase (dTMP), EC 3.1.3.35, 3.1.3.5, 3.1.3.89
   dTMP + H2O -> phosphate + Thymidine  (cytosol)
   Genes: APP6_RS02720 or APP6_RS10190